EMBL GEMs Caecibacter massiliensis Marseille P2974: Glycerolipid metabolism
Organism: Caecibacter massiliensis Marseille P2974
3 reactions and 3 genes.
The model file names no subsystems; reactions are grouped by the subsystem or pathway that their identifiers have in BiGG, VMH, KEGG or MetaCyc, so a group may be only a fragment of its pathway.

1. Alcohol dehydrogenase  glycerol  NADP (ALCD19y), EC 1.1.1.72
   D-Glyceraldehyde + H+ + NADPH → Glycerol + NADP+  (cytosol)
   Genes: WP_075582268.1

2. Dihydroxyacetone kinase (DHAK), EC 2.7.1.29
   ATP + Dihydroxyacetone → ADP + Dihydroxyacetone phosphate + H+  (cytosol)
   Genes: WP_075581820.1

3. D-Glyceraldehyde dehydrogenase (GLYALDDr), EC 1.2.1.3
   D-Glyceraldehyde + H2O + NAD+ → (R)-Glycerate + 2 H+ + NADH  (cytosol)
   Genes: WP_075581631.1

Genes: WP_075582268.1, WP_075581820.1, WP_075581631.1